One subsystem of NT5044 (franciscozorrilla/melanie_screen_GEMs), a genome-scale metabolic model of an organism or community that the file does not name: 4 reactions.
The model file names no subsystems; reactions are grouped by the subsystem or pathway that their identifiers have in BiGG, VMH, KEGG or MetaCyc, so a group may be only a fragment of its pathway.

1. FmnRD dependent monooxygenase  methanesulfonate
   Methanesulfonate + O2 + Flavin mononucleotide reduced → Formaldehyde + FMN + H+ + H2O + Sulfite  (cytosol)

2. FMN dependent monooxygenase  taurine
   O2 + Taurine + Flavin mononucleotide reduced → FMN + H+ + H2O + Sulfite + Aminoacetaldehyde  (cytosol)

3. FMN dependent monooxygenase  sulfoacetate
   O2 + Flavin mononucleotide reduced + Sulfoacetate → FMN + Glyoxylate + H+ + H2O + Sulfite  (cytosol)

4. FMN dependent monooxygenase  isethionate
   O2 + Flavin mononucleotide reduced + Isethionate → FMN + Glycolaldehyde + H+ + H2O + Sulfite  (cytosol)

Subsystem: Phosphate and sulfur